Pathway: Microbial metabolism in diverse environments - Alteromonas marina (part 1 of 2)
KEGG pathway amab01120
Organism: Alteromonas marina (Prokaryotes > Bacteria > other Gammaproteobacteria > Alteromonas)
Genes are placed on KEGG's reference pathway by orthology. The organism may not use every step.
Only part of this genome's gene assignments is listed here.
Class: Pathway map

Pentose phosphate pathway (Pentose phosphate cycle) (module M00004, complete in this genome):
Step 1: beta-D-Glucose 6-phosphate <=> D-Glucono-1,5-lactone 6-phosphate. beta-D-Glucose 6-phosphate + NADP+ <=> D-Glucono-1,5-lactone 6-phosphate + NADPH + H+ (R02736, EC 1.1.1.363, 1.1.1.49). Catalysed by glucose-6-phosphate 1-dehydrogenase: zwf (ACI7YQ_11565). Alternatively: beta-D-Glucose 6-phosphate + NAD+ <=> D-Glucono-1,5-lactone 6-phosphate + NADH + H+ (R10907, EC 1.1.1.363). Catalysed by glucose-6-phosphate 1-dehydrogenase: zwf.
Step 2: D-Glucono-1,5-lactone 6-phosphate <=> 6-Phospho-D-gluconate. D-Glucono-1,5-lactone 6-phosphate + H2O <=> 6-Phospho-D-gluconate (R02035, EC 3.1.1.31). Catalysed by 6-phosphogluconolactonase: pgl (ACI7YQ_11560).
Step 3: 6-Phospho-D-gluconate <=> D-Ribulose 5-phosphate. 6-Phospho-D-gluconate + NADP+ <=> D-Ribulose 5-phosphate + CO2 + NADPH + H+ (R01528, EC 1.1.1.44). Catalysed by 6-phosphogluconate dehydrogenase: gndA (ACI7YQ_11515). Alternatively: 6-Phospho-D-gluconate + NAD+ <=> D-Ribulose 5-phosphate + CO2 + NADH + H+ (R10221, EC 1.1.1.343). Catalysed by 6-phosphogluconate dehydrogenase: gndA.
Step 4: D-Ribulose 5-phosphate <=> D-Xylulose 5-phosphate (R01529, EC 5.1.3.1). Catalysed by ribulose-phosphate 3-epimerase: rpe (ACI7YQ_01905).
Step 5: From the product of step 3: D-Ribulose 5-phosphate <=> D-Ribose 5-phosphate. D-Ribose 5-phosphate <=> D-Ribulose 5-phosphate (R01056, EC 5.3.1.6). Catalysed by ribose 5-phosphate isomerase A: rpiA (ACI7YQ_14340).
Step 6: D-Ribose 5-phosphate + D-Xylulose 5-phosphate <=> Sedoheptulose 7-phosphate + D-Glyceraldehyde 3-phosphate. Sedoheptulose 7-phosphate + D-Glyceraldehyde 3-phosphate <=> D-Ribose 5-phosphate + D-Xylulose 5-phosphate (R01641, EC 2.2.1.1). Catalysed by transketolase: tkt (ACI7YQ_03790).
Step 7: Sedoheptulose 7-phosphate + D-Glyceraldehyde 3-phosphate <=> D-Erythrose 4-phosphate + D-Fructose 6-phosphate (R08575, EC 2.2.1.2). Catalysed by transaldolase: tal (ACI7YQ_14790).
Step 8: D-Erythrose 4-phosphate + D-Xylulose 5-phosphate <=> D-Fructose 6-phosphate + D-Glyceraldehyde 3-phosphate. D-Fructose 6-phosphate + D-Glyceraldehyde 3-phosphate <=> D-Erythrose 4-phosphate + D-Xylulose 5-phosphate (R01067, EC 2.2.1.1). Catalysed by transketolase: tkt.
Step 9: D-Fructose 6-phosphate <=> alpha-D-Glucose 6-phosphate. alpha-D-Glucose 6-phosphate <=> D-Fructose 6-phosphate (R13199, EC 5.3.1.9). Catalysed by glucose-6-phosphate isomerase: pgi (ACI7YQ_14795).
Step 10: alpha-D-Glucose 6-phosphate <=> beta-D-Glucose 6-phosphate (R02739, EC 5.1.3.15, 5.3.1.9). Catalysed by glucose-6-phosphate 1-epimerase: ACI7YQ_11540; glucose-6-phosphate isomerase: pgi.

Methylcitrate cycle (module M00982, complete in this genome):
Step 1: Oxaloacetate + Propanoyl-CoA <=> 2-Methylcitrate. 2-Methylcitrate + CoA <=> Propanoyl-CoA + Oxaloacetate + H2O (R00931, EC 2.3.3.5). Catalysed by 2-methylcitrate synthase: prpC (ACI7YQ_15025).
Step 2: 2-Methylcitrate <=> 2-Methyl-trans-aconitate. 2-Methylcitrate <=> 2-Methyl-trans-aconitate + H2O (R11263, EC 4.2.1.117). Catalysed by 2-methylcitrate dehydratase (2-methyl-trans-aconitate forming): acnD (ACI7YQ_15030).
Step 3: 2-Methyl-trans-aconitate <=> (Z)-But-2-ene-1,2,3-tricarboxylate (R11264, EC 5.3.3.-). Catalysed by 2-methylaconitate isomerase: prpF (ACI7YQ_15035).
Step 4: (Z)-But-2-ene-1,2,3-tricarboxylate <=> (2S,3R)-3-Hydroxybutane-1,2,3-tricarboxylate. (2S,3R)-3-Hydroxybutane-1,2,3-tricarboxylate <=> (Z)-But-2-ene-1,2,3-tricarboxylate + H2O (R04425, EC 4.2.1.99). Catalysed by aconitate hydratase 2 / 2-methylisocitrate dehydratase: ACI7YQ_03255, acnB (ACI7YQ_03285); aconitate hydratase A / 2-methylisocitrate dehydratase: acnA (ACI7YQ_01630).
Step 5: (2S,3R)-3-Hydroxybutane-1,2,3-tricarboxylate <=> Succinate. (2S,3R)-3-Hydroxybutane-1,2,3-tricarboxylate <=> Pyruvate + Succinate (R00409, EC 4.1.3.30). Catalysed by isocitrate/methylisocitrate lyase: ACI7YQ_13330; methylisocitrate lyase: prpB (ACI7YQ_15020).
Step 6: Succinate <=> Fumarate. Quinone + Succinate <=> Hydroquinone + Fumarate (R02164, EC 1.3.5.1). Catalysed by succinate dehydrogenase flavoprotein subunit: sdhA (ACI7YQ_09245); succinate dehydrogenase iron-sulfur subunit: ACI7YQ_09250; succinate dehydrogenase cytochrome b subunit: sdhC (ACI7YQ_09235); succinate dehydrogenase membrane anchor subunit: sdhD (ACI7YQ_09240).
Step 7: Fumarate <=> (S)-Malate. (S)-Malate <=> Fumarate + H2O (R01082, EC 4.2.1.2). Catalysed by fumarate hydratase, class I: ACI7YQ_09580; fumarate hydratase, class II: ACI7YQ_15250.
Step 8: (S)-Malate <=> Oxaloacetate. (S)-Malate + NAD+ <=> Oxaloacetate + NADH + H+ (R00342, EC 1.1.1.37). Catalysed by malate dehydrogenase: mdh (ACI7YQ_16385).

Entner-Doudoroff pathway, glucose-6P => glyceraldehyde-3P + pyruvate (module M00008, complete in this genome):
Step 1: beta-D-Glucose 6-phosphate <=> D-Glucono-1,5-lactone 6-phosphate. Reaction R02736 (zwf), as in step 1 of module M00004.
Step 2: D-Glucono-1,5-lactone 6-phosphate <=> 6-Phospho-D-gluconate. Reaction R02035 (pgl), as in step 2 of module M00004.
Step 3: 6-Phospho-D-gluconate <=> 2-Dehydro-3-deoxy-6-phospho-D-gluconate. 6-Phospho-D-gluconate <=> 2-Dehydro-3-deoxy-6-phospho-D-gluconate + H2O (R02036, EC 4.2.1.12). Catalysed by phosphogluconate dehydratase: edd (ACI7YQ_11555).
Step 4: 2-Dehydro-3-deoxy-6-phospho-D-gluconate <=> D-Glyceraldehyde 3-phosphate + Pyruvate (R05605, EC 4.1.2.14). Catalysed by 2-dehydro-3-deoxyphosphogluconate aldolase / (4S)-4-hydroxy-2-oxoglutarate aldolase: ACI7YQ_11545.

Assimilatory sulfate reduction, sulfate => H2S (module M00176, complete in this genome):
Step 1: Sulfate <=> Adenylyl sulfate. ATP + Sulfate <=> Diphosphate + Adenylyl sulfate (R00529, EC 2.7.7.4). Catalysed by sulfate adenylyltransferase subunit 1: cysN (ACI7YQ_05840); sulfate adenylyltransferase subunit 2: cysD (ACI7YQ_05855).
Step 2: Adenylyl sulfate <=> 3'-Phosphoadenylyl sulfate. ATP + Adenylyl sulfate <=> ADP + 3'-Phosphoadenylyl sulfate (R00509, EC 2.7.1.25). Catalysed by adenylylsulfate kinase: ACI7YQ_04895, cysC (ACI7YQ_05850).
Step 3: 3'-Phosphoadenylyl sulfate <=> Sulfite. Thioredoxin + 3'-Phosphoadenylyl sulfate <=> Thioredoxin disulfide + Sulfite + Adenosine 3',5'-bisphosphate (R02021, EC 1.8.4.8). Catalysed by phosphoadenosine phosphosulfate reductase: ACI7YQ_15925.
Step 4: Sulfite <=> Hydrogen sulfide. Hydrogen sulfide + 3 NADP+ + 3 H2O <=> Sulfite + 3 NADPH + 3 H+ (R00858, EC 1.8.1.2). Catalysed by sulfite reductase (NADPH) flavoprotein alpha-component: ACI7YQ_15935; sulfite reductase (NADPH) hemoprotein beta-component: cysI (ACI7YQ_15930).

Phosphate acetyltransferase-acetate kinase pathway, acetyl-CoA => acetate (module M00579, complete in this genome):
Step 1: Acetyl-CoA <=> Acetyl phosphate. Acetyl-CoA + Orthophosphate <=> CoA + Acetyl phosphate (R00230, EC 2.3.1.8). Catalysed by phosphate acetyltransferase: pta (ACI7YQ_06855).
Step 2: Acetyl phosphate <=> Acetate. ATP + Acetate <=> ADP + Acetyl phosphate (R00315, EC 2.7.2.1). Catalysed by acetate kinase: ACI7YQ_06850.

Reductive pentose phosphate cycle (Calvin cycle) (module M00165, partly present):
Step 1: CO2 + D-Ribulose 1,5-bisphosphate <=> 3-Phospho-D-glycerate. Reaction R00024.
Step 2: 3-Phospho-D-glycerate <=> 3-Phospho-D-glyceroyl phosphate. ATP + 3-Phospho-D-glycerate <=> ADP + 3-Phospho-D-glyceroyl phosphate (R01512, EC 2.7.2.3). Catalysed by phosphoglycerate kinase: ACI7YQ_03800.
Step 3: 3-Phospho-D-glyceroyl phosphate <=> D-Glyceraldehyde 3-phosphate. D-Glyceraldehyde 3-phosphate + Orthophosphate + NAD+ <=> 3-Phospho-D-glyceroyl phosphate + NADH + H+ (R01061, EC 1.2.1.12). Catalysed by glyceraldehyde 3-phosphate dehydrogenase (phosphorylating): ACI7YQ_11500, gap (ACI7YQ_11535).
Step 4: D-Glyceraldehyde 3-phosphate <=> Glycerone phosphate (R01015, EC 5.3.1.1). Catalysed by triosephosphate isomerase (TIM): tpiA (ACI7YQ_08845).
Step 5: D-Glyceraldehyde 3-phosphate + Glycerone phosphate <=> D-Fructose 1,6-bisphosphate. D-Fructose 1,6-bisphosphate <=> Glycerone phosphate + D-Glyceraldehyde 3-phosphate (R01068, EC 4.1.2.13). Catalysed by fructose-bisphosphate aldolase, class I: ACI7YQ_03805.
Step 6: D-Fructose 1,6-bisphosphate <=> D-Fructose 6-phosphate. D-Fructose 1,6-bisphosphate + H2O <=> D-Fructose 6-phosphate + Orthophosphate (R00762, EC 3.1.3.11). Catalysed by fructose-1,6-bisphosphatase I: ACI7YQ_01035.
Step 7: D-Fructose 6-phosphate + D-Glyceraldehyde 3-phosphate <=> D-Erythrose 4-phosphate + D-Xylulose 5-phosphate. Reaction R01067 (tkt), as in step 8 of module M00004.
Step 8: D-Erythrose 4-phosphate + Glycerone phosphate <=> Sedoheptulose 1,7-bisphosphate. Sedoheptulose 1,7-bisphosphate <=> Glycerone phosphate + D-Erythrose 4-phosphate (R01829, EC 4.1.2.13). Catalysed by fructose-bisphosphate aldolase, class I: ACI7YQ_03805.
Step 9: From the product of step 7: D-Erythrose 4-phosphate + D-Fructose 6-phosphate <=> Sedoheptulose 7-phosphate + D-Glyceraldehyde 3-phosphate. Reaction R08575 (tal), as in step 7 of module M00004.
Step 10: From the product of step 8: Sedoheptulose 1,7-bisphosphate <=> Sedoheptulose 7-phosphate. Reaction R01845.
Step 11: Sedoheptulose 7-phosphate + D-Glyceraldehyde 3-phosphate <=> D-Ribose 5-phosphate + D-Xylulose 5-phosphate. Reaction R01641 (tkt), as in step 6 of module M00004.
Step 12: D-Ribose 5-phosphate <=> D-Ribulose 5-phosphate. Reaction R01056 (rpiA), as in step 5 of module M00004.
Step 13: From the product of step 11: D-Xylulose 5-phosphate <=> D-Ribulose 5-phosphate. Reaction R01529 (rpe), as in step 4 of module M00004.
Step 14: D-Ribulose 5-phosphate <=> D-Ribulose 1,5-bisphosphate. ATP + D-Ribulose 5-phosphate <=> ADP + D-Ribulose 1,5-bisphosphate (R01523, EC 2.7.1.19). Catalysed by phosphoribulokinase: ACI7YQ_18700.

Reductive citrate cycle (Arnon-Buchanan cycle) (module M00173, partly present):
Step 1: Acetyl-CoA <=> Pyruvate. Reaction R01196 or R10866.
Step 2: Pyruvate <=> Phosphoenolpyruvate. ATP + Pyruvate + H2O <=> AMP + Phosphoenolpyruvate + Orthophosphate (R00199, EC 2.7.9.2). Catalysed by pyruvate, water dikinase: ppsA (ACI7YQ_08595).
Step 3: Phosphoenolpyruvate <=> Oxaloacetate. Orthophosphate + Oxaloacetate <=> H2O + Phosphoenolpyruvate + CO2 (R00345, EC 4.1.1.31). Catalysed by phosphoenolpyruvate carboxylase: ppc (ACI7YQ_16370).
Step 4: Oxaloacetate <=> (S)-Malate. Reaction R00342 (mdh), as in step 8 of module M00982.
Step 5: (S)-Malate <=> Fumarate. Reaction R01082 (ACI7YQ_09580, ACI7YQ_15250), as in step 7 of module M00982.
Step 6: Fumarate <=> Succinate. Reaction R02164 (sdhA, ACI7YQ_09250, sdhC, sdhD), as in step 6 of module M00982.
Step 7: Succinate <=> Succinyl-CoA. ATP + Succinate + CoA <=> ADP + Orthophosphate + Succinyl-CoA (R00405, EC 6.2.1.5). Catalysed by succinyl-CoA synthetase alpha subunit: sucD (ACI7YQ_09270); succinyl-CoA synthetase beta subunit: sucC (ACI7YQ_09265).
Step 8: Succinyl-CoA <=> 2-Oxoglutarate. Reaction R01197.
Step 9: 2-Oxoglutarate <=> Isocitrate. Isocitrate + NADP+ <=> 2-Oxoglutarate + CO2 + NADPH + H+ (R00267, EC 1.1.1.42). Catalysed by isocitrate dehydrogenase: ACI7YQ_08655.
Step 10: Isocitrate <=> cis-Aconitate. Isocitrate <=> cis-Aconitate + H2O (R01900, EC 4.2.1.3). Catalysed by aconitate hydratase 2 / 2-methylisocitrate dehydratase: ACI7YQ_03255, acnB; aconitate hydratase A / 2-methylisocitrate dehydratase: acnA.
Step 11: cis-Aconitate <=> Citrate. Citrate <=> cis-Aconitate + H2O (R01325, EC 4.2.1.3). Catalysed by aconitate hydratase 2 / 2-methylisocitrate dehydratase: ACI7YQ_03255, acnB; aconitate hydratase A / 2-methylisocitrate dehydratase: acnA.
Step 12: Citrate <=> (3S)-Citryl-CoA. Reaction R01322.
Step 13: (3S)-Citryl-CoA <=> Oxaloacetate + Acetyl-CoA. Reaction R00354.

Formaldehyde assimilation, serine pathway (module M00346, partly present):
Step 1: Glycine <=> L-Serine. 5,10-Methylenetetrahydrofolate + Glycine + H2O <=> Tetrahydrofolate + L-Serine (R00945, EC 2.1.2.1). Catalysed by glycine hydroxymethyltransferase: glyA (ACI7YQ_12685).
Step 2: L-Serine <=> Hydroxypyruvate. L-Serine + Glyoxylate <=> Hydroxypyruvate + Glycine (R00588, EC 2.6.1.45). Catalysed by alanine-glyoxylate transaminase / serine-glyoxylate transaminase / serine-pyruvate transaminase: ACI7YQ_09630.
Step 3: Hydroxypyruvate <=> D-Glycerate. D-Glycerate + NAD+ <=> Hydroxypyruvate + NADH + H+ (R01388, EC 1.1.1.29). Catalysed by glycerate dehydrogenase: ACI7YQ_19120.
Step 4: D-Glycerate <=> 2-Phospho-D-glycerate. D-Glycerate + ATP <=> 2-Phospho-D-glycerate + ADP (R08572, EC 2.7.1.165). Catalysed by glycerate 2-kinase: ACI7YQ_15050.
Step 5: 2-Phospho-D-glycerate <=> Phosphoenolpyruvate. 2-Phospho-D-glycerate <=> Phosphoenolpyruvate + H2O (R00658, EC 4.2.1.11). Catalysed by enolase 1/2/3: eno (ACI7YQ_04270).
Step 6: Phosphoenolpyruvate <=> Oxaloacetate. Reaction R00345 (ppc), as in step 3 of module M00173.
Step 7: Oxaloacetate <=> (S)-Malate. Reaction R00342 (mdh), as in step 8 of module M00982.
Step 8: (S)-Malate <=> L-Malyl-CoA. Reaction R01256.
Step 9: L-Malyl-CoA <=> Glyoxylate. Reaction R00473.
Step 10: Glyoxylate <=> Glycine. Reaction R00588 (ACI7YQ_09630), as in step 2 of module M00346.

Assimilatory nitrate reduction, nitrate => ammonia (module M00531, partly present):
Step 1: Nitrate <=> Nitrite. Nitrite + Acceptor + H2O <=> Nitrate + Reduced acceptor (R00798, EC 1.7.99.-). Catalysed by assimilatory nitrate reductase catalytic subunit: ACI7YQ_02940.
Step 2: Nitrite <=> Ammonia. Ammonia + 3 NAD+ + 2 H2O <=> Nitrite + 3 NADH + 3 H+ (R00787, EC 1.7.1.15). Catalysed by nitrite reductase (NADH) large subunit: nirB (ACI7YQ_02930); nitrite reductase (NADH) small subunit: nirD (ACI7YQ_02935).

Further reactions:
Acetyl-CoA <=> Malonyl-CoA. ATP + Acetyl-CoA + HCO3- <=> ADP + Orthophosphate + Malonyl-CoA (R00742, EC 6.4.1.2). Catalysed by acetyl-CoA carboxylase, biotin carboxylase subunit: accC (ACI7YQ_18610); acetyl-CoA carboxylase carboxyl transferase subunit alpha: accA (ACI7YQ_04595); acetyl-CoA carboxylase carboxyl transferase subunit beta: accD (ACI7YQ_11925); acetyl-CoA carboxylase biotin carboxyl carrier protein: accB (ACI7YQ_18605).
3-Hydroxypropionyl-CoA <=> Propenoyl-CoA. 3-Hydroxypropionyl-CoA <=> Propenoyl-CoA + H2O (R03045, EC 4.2.1.17). Catalysed by 3-hydroxyacyl-CoA dehydrogenase / enoyl-CoA hydratase / 3-hydroxybutyryl-CoA epimerase: fadJ (ACI7YQ_05920); 3-hydroxyacyl-CoA dehydrogenase / enoyl-CoA hydratase / 3-hydroxybutyryl-CoA epimerase / enoyl-CoA isomerase: fadB (ACI7YQ_02550).
Crotonoyl-CoA <=> (S)-3-Hydroxybutanoyl-CoA. (S)-3-Hydroxybutanoyl-CoA <=> Crotonoyl-CoA + H2O (R03026, EC 4.2.1.17). Catalysed by 3-hydroxyacyl-CoA dehydrogenase / enoyl-CoA hydratase / 3-hydroxybutyryl-CoA epimerase: fadJ; 3-hydroxyacyl-CoA dehydrogenase / enoyl-CoA hydratase / 3-hydroxybutyryl-CoA epimerase / enoyl-CoA isomerase: fadB.
(S)-3-Hydroxybutanoyl-CoA <=> Acetoacetyl-CoA. (S)-3-Hydroxybutanoyl-CoA + NAD+ <=> Acetoacetyl-CoA + NADH + H+ (R01975, EC 1.1.1.35). Catalysed by 3-hydroxyacyl-CoA dehydrogenase / enoyl-CoA hydratase / 3-hydroxybutyryl-CoA epimerase: fadJ; 3-hydroxyacyl-CoA dehydrogenase / enoyl-CoA hydratase / 3-hydroxybutyryl-CoA epimerase / enoyl-CoA isomerase: fadB; 3-hydroxyacyl-CoA dehydrogenase: ACI7YQ_08170.
Acetoacetyl-CoA <=> Acetyl-CoA. 2 Acetyl-CoA <=> CoA + Acetoacetyl-CoA (R00238, EC 2.3.1.16, 2.3.1.9). Catalysed by acetyl-CoA C-acetyltransferase: ACI7YQ_07805; acetyl-CoA acyltransferase: fadA (ACI7YQ_02545), fadI (ACI7YQ_05915), ACI7YQ_08175.
Oxaloacetate + Acetyl-CoA <=> Citrate. Citrate + CoA <=> Acetyl-CoA + H2O + Oxaloacetate (R00351, EC 2.3.3.1, 2.3.3.5). Catalysed by citrate synthase: ACI7YQ_09230; 2-methylcitrate synthase: prpC.
Isocitrate <=> Oxalosuccinate. Isocitrate + NADP+ <=> Oxalosuccinate + NADPH + H+ (R01899, EC 1.1.1.42). Catalysed by isocitrate dehydrogenase: ACI7YQ_08655.
Oxalosuccinate <=> 2-Oxoglutarate. Oxalosuccinate <=> 2-Oxoglutarate + CO2 (R00268, EC 1.1.1.42). Catalysed by isocitrate dehydrogenase: ACI7YQ_08655.
2-Oxoglutarate <=> L-Glutamate. L-Glutamate + NADP+ + H2O <=> 2-Oxoglutarate + Ammonia + NADPH + H+ (R00248, EC 1.4.1.13, 1.4.1.4). Catalysed by glutamate dehydrogenase (NADP+): gdhA (ACI7YQ_08875); glutamate synthase (NADPH) large chain: gltB (ACI7YQ_15100); glutamate synthase (NADPH) small chain: ACI7YQ_15105.
5-Oxopentanoate <=> Glutarate. 5-Oxopentanoate + NAD+ + H2O <=> Glutarate + NADH + H+ (R02401, EC 1.2.1.20). Catalysed by succinate-semialdehyde dehydrogenase / glutarate-semialdehyde dehydrogenase: ACI7YQ_18815.
L-Lysine <=> D-Lysine (R00460, EC 5.1.1.10). Catalysed by amino-acid racemase: ACI7YQ_18960.
5-Carboxy-2-pentenoyl-CoA <=> (3S)-3-Hydroxyadipyl-CoA. 5-Carboxy-2-pentenoyl-CoA + H2O <=> (3S)-3-Hydroxyadipyl-CoA (R06942, EC 4.2.1.17). Catalysed by 3-hydroxyacyl-CoA dehydrogenase / enoyl-CoA hydratase / 3-hydroxybutyryl-CoA epimerase: fadJ; 3-hydroxyacyl-CoA dehydrogenase / enoyl-CoA hydratase / 3-hydroxybutyryl-CoA epimerase / enoyl-CoA isomerase: fadB.
(3S)-3-Hydroxyadipyl-CoA <=> 3-Oxoadipyl-CoA. (3S)-3-Hydroxyadipyl-CoA + NAD+ <=> 3-Oxoadipyl-CoA + NADH + H+ (R06941, EC 1.1.1.35). Catalysed by 3-hydroxyacyl-CoA dehydrogenase / enoyl-CoA hydratase / 3-hydroxybutyryl-CoA epimerase: fadJ; 3-hydroxyacyl-CoA dehydrogenase / enoyl-CoA hydratase / 3-hydroxybutyryl-CoA epimerase / enoyl-CoA isomerase: fadB.
3-Oxoadipyl-CoA <=> Succinyl-CoA. Succinyl-CoA + Acetyl-CoA <=> CoA + 3-Oxoadipyl-CoA (R00829, EC 2.3.1.16). Catalysed by acetyl-CoA acyltransferase: fadA, fadI, ACI7YQ_08175.
Acetate <=> Acetyl-CoA. ATP + Acetate + CoA <=> AMP + Diphosphate + Acetyl-CoA (R00235, EC 6.2.1.1). Catalysed by acetyl-CoA synthetase: acs (ACI7YQ_16505).
10-Formyltetrahydrofolate <=> 5,10-Methenyltetrahydrofolate. 5,10-Methenyltetrahydrofolate + H2O <=> 10-Formyltetrahydrofolate + H+ (R01655, EC 3.5.4.9). Catalysed by methylenetetrahydrofolate dehydrogenase (NADP+) / methenyltetrahydrofolate cyclohydrolase: folD (ACI7YQ_13015).
5,10-Methenyltetrahydrofolate <=> 5,10-Methylenetetrahydrofolate. 5,10-Methylenetetrahydrofolate + NADP+ <=> 5,10-Methenyltetrahydrofolate + NADPH (R01220, EC 1.5.1.5). Catalysed by methylenetetrahydrofolate dehydrogenase (NADP+) / methenyltetrahydrofolate cyclohydrolase: folD.
5,10-Methylenetetrahydrofolate <=> 5-Methyltetrahydrofolate. 5-Methyltetrahydrofolate + NAD+ <=> 5,10-Methylenetetrahydrofolate + NADH + H+ (R07168, EC 1.5.1.54). Catalysed by methylenetetrahydrofolate reductase (NADH): metF (ACI7YQ_17295).
(2R)-3-Sulfolactate <=> 3-Sulfopyruvate. (2R)-3-Sulfolactate + NAD+ <=> 3-Sulfopyruvate + NADH + H+ (R07136, EC 1.1.1.37). Catalysed by malate dehydrogenase: mdh.
L-Aspartate <=> 4-Phospho-L-aspartate. ATP + L-Aspartate <=> ADP + 4-Phospho-L-aspartate (R00480, EC 2.7.2.4). Catalysed by aspartate kinase: lysC (ACI7YQ_03295); bifunctional aspartokinase / homoserine dehydrogenase 1: thrA (ACI7YQ_14820).
4-Phospho-L-aspartate <=> L-Aspartate 4-semialdehyde. L-Aspartate 4-semialdehyde + Orthophosphate + NADP+ <=> 4-Phospho-L-aspartate + NADPH + H+ (R02291, EC 1.2.1.11). Catalysed by aspartate-semialdehyde dehydrogenase: asd (ACI7YQ_06250), ACI7YQ_11945.
2-Dehydro-3-deoxy-D-gluconate <=> 2-Dehydro-3-deoxy-6-phospho-D-gluconate. ATP + 2-Dehydro-3-deoxy-D-gluconate <=> ADP + 2-Dehydro-3-deoxy-6-phospho-D-gluconate (R01541, EC 2.7.1.45). Catalysed by 2-dehydro-3-deoxygluconokinase: ACI7YQ_20175.
3-Oxopropanoate <=> Acetyl-CoA. 3-Oxopropanoate + CoA + NAD+ <=> Acetyl-CoA + CO2 + NADH + H+ (R00705, EC 1.2.1.18, 1.2.1.27). Catalysed by malonate-semialdehyde dehydrogenase (acetylating) / methylmalonate-semialdehyde dehydrogenase: ACI7YQ_15630, ACI7YQ_16250.
3-Oxopropanoate <=> Acetyl-CoA. 3-Oxopropanoate + CoA + NADP+ <=> Acetyl-CoA + CO2 + NADPH + H+ (R00706, EC 1.2.1.18). Catalysed by malonate-semialdehyde dehydrogenase (acetylating) / methylmalonate-semialdehyde dehydrogenase: ACI7YQ_15630, ACI7YQ_16250.
D-Fructose 6-phosphate <=> D-Fructose 1,6-bisphosphate. ATP + D-Fructose 6-phosphate <=> ADP + D-Fructose 1,6-bisphosphate (R00756, EC 2.7.1.11). Catalysed by 6-phosphofructokinase 1: ACI7YQ_09485.
Oxaloacetate <=> Phosphoenolpyruvate. ATP + Oxaloacetate <=> ADP + Phosphoenolpyruvate + CO2 (R00341, EC 4.1.1.49). Catalysed by phosphoenolpyruvate carboxykinase (ATP): ACI7YQ_18730.
(S)-Malate <=> Pyruvate + CO2. (S)-Malate + NADP+ <=> Pyruvate + CO2 + NADPH + H+ (R00216, EC 1.1.1.40). Catalysed by malate dehydrogenase (oxaloacetate-decarboxylating)(NADP+): ACI7YQ_17285.
3-(Methylthio)propanoyl-CoA <=> 3-(Methylthio)acryloyl-CoA. 3-(Methylthio)propanoyl-CoA + Acceptor <=> 3-(Methylthio)acryloyl-CoA + Reduced acceptor (R11130, EC 1.3.99.41). Catalysed by 3-(methylsulfanyl)propanoyl-CoA dehydrogenase: ACI7YQ_03025, ACI7YQ_08180.
Acetaldehyde <=> Acetate. Acetaldehyde + NAD+ + H2O <=> Acetate + NADH + H+ (R00710, EC 1.2.1.3). Catalysed by aldehyde dehydrogenase (NAD+): ACI7YQ_02305.
Glycolate <=> Glyoxylate. Glycolate + NAD+ <=> Glyoxylate + NADH + H+ (R00717, EC 1.1.1.29). Catalysed by glycerate dehydrogenase: ACI7YQ_19120.
Fumarate + Acetoacetate <=> 4-Fumarylacetoacetate. Acetoacetate + Fumarate <=> 4-Fumarylacetoacetate + H2O (R01364, EC 3.7.1.2). Catalysed by fumarylacetoacetate (FAA) hydrolase: ACI7YQ_05295.
(S)-Malate <=> Glyoxylate. (S)-Malate + CoA <=> Acetyl-CoA + H2O + Glyoxylate (R00472, EC 2.3.3.9). Catalysed by malate synthase: ACI7YQ_13340.
Pyruvate <=> Phosphoenolpyruvate. ATP + Pyruvate <=> ADP + Phosphoenolpyruvate (R00200, EC 2.7.1.40). Catalysed by pyruvate kinase: pyk (ACI7YQ_11575).
Pyruvate <=> Acetyl-CoA. Pyruvate + CoA + NAD+ <=> Acetyl-CoA + CO2 + NADH + H+ (R00209, EC 1.2.1.104). Catalysed by pyruvate dehydrogenase E1 component: aceE (ACI7YQ_14400); dihydrolipoyl dehydrogenase: lpdA (ACI7YQ_14390); pyruvate dehydrogenase E2 component (dihydrolipoyllysine-residue acetyltransferase): aceF (ACI7YQ_14395).
Succinate semialdehyde <=> Succinate. Succinate semialdehyde + NAD+ + H2O <=> Succinate + NADH + H+ (R00713, EC 1.2.1.16). Catalysed by succinate-semialdehyde dehydrogenase / glutarate-semialdehyde dehydrogenase: ACI7YQ_18815.
Succinate semialdehyde <=> Succinate. Succinate semialdehyde + NADP+ + H2O <=> Succinate + NADPH + H+ (R00714, EC 1.2.1.16, 1.2.1.79). Catalysed by succinate-semialdehyde dehydrogenase / glutarate-semialdehyde dehydrogenase: ACI7YQ_18815.
L-Glutamate <=> L-Glutamine. 2 L-Glutamate + NADP+ <=> L-Glutamine + 2-Oxoglutarate + NADPH + H+ (R00114, EC 1.4.1.13). Catalysed by glutamate synthase (NADPH) large chain: gltB; glutamate synthase (NADPH) small chain: ACI7YQ_15105.
L-Glutamate <=> 2-Oxoglutarate. L-Glutamate + NAD+ + H2O <=> 2-Oxoglutarate + Ammonia + NADH + H+ (R00243, EC 1.4.1.2). Catalysed by glutamate dehydrogenase: ACI7YQ_09700.
2-Oxoglutarate <=> Succinyl-CoA. 2-Oxoglutarate + CoA + NAD+ <=> Succinyl-CoA + CO2 + NADH + H+ (R08549, EC 1.2.1.105). Catalysed by 2-oxoglutarate dehydrogenase E1 component: ACI7YQ_09255; dihydrolipoyl dehydrogenase: lpdA; 2-oxoglutarate dehydrogenase E2 component (dihydrolipoamide succinyltransferase): odhB (ACI7YQ_09260).
L-Glutamate <=> 4-Aminobutanoate. L-Glutamate <=> 4-Aminobutanoate + CO2 (R00261, EC 4.1.1.15). Catalysed by glutamate decarboxylase: panP (ACI7YQ_17420).
L-Glutamate <=> L-Glutamyl-tRNA(Glu). tRNA(Glu) + L-Glutamate + ATP <=> L-Glutamyl-tRNA(Glu) + Diphosphate + AMP (R05578, EC 6.1.1.17). Catalysed by glutamyl-tRNA synthetase: gltX (ACI7YQ_06505).
